Path2Models BMID000000142133: Various types of N-glycan biosynthesis
Organism: Caldisphaera lagunensis (strain DSM 15908 / JCM 11604 / IC-154)
1 reaction and 1 gene.
The model assigns no subsystems; reactions are grouped by the KEGG pathway of their KEGG reaction, so a group may be only a fragment of its pathway. Arrows are two-way because the pipeline did not curate directions.

1. R05976_c (MNXR36248_i), EC 2.4.99.18
   Dolichyl diphosphate + MNXM9288 <-> Protein asparagine + MNXM9308  (intracellular)
   Genes: CALAG_RS06525